Cardiolipin Biosynthesis CL(22:6(4Z,7Z,10Z,13Z,16Z,19Z)/14:0/22:5(7Z,10Z,13Z,16Z,19Z)/16:0) (SMP0674055)

Organism: Rattus norvegicus
Category: Metabolite Pathway / Metabolic

Description
Cardiolipin (CL) is an important component of the inner mitochondrial membrane where it constitutes about 20% of the total lipid composition. It is essential for the optimal function of numerous enzymes that are involved in mitochondrial energy metabolism (Wikipedia). Cardiolipin biosynthesis occurs mainly in the mitochondria, but there also exists an alternative synthesis route for CDP-diacylglycerol that takes place in the endoplasmic reticulum. This second route may supplement this pathway. All membrane-localized enzymes are coloured dark green in the image. First, dihydroxyacetone phosphate (or glycerone phosphate) from glycolysis is used by the cytosolic enzyme glycerol-3-phosphate dehydrogenase [NAD(+)] to synthesize sn-glycerol 3-phosphate. Second, the mitochondrial outer membrane enzyme glycerol-3-phosphate acyltransferase esterifies an acyl-group to the sn-1 position of sn-glycerol 3-phosphate to form 1-acyl-sn-glycerol 3-phosphate (lysophosphatidic acid or LPA). Third, the enzyme 1-acyl-sn-glycerol-3-phosphate acyltransferase converts LPA into phosphatidic acid (PA or 1,2-diacyl-sn-glycerol 3-phosphate) by esterifying an acyl-group to the sn-2 position of the glycerol backbone. PA is then transferred to the inner mitochondrial membrane to continue cardiolipin synthesis. Fourth, magnesium-dependent phosphatidate cytidylyltransferase catalyzes the conversion of PA into CDP-diacylglycerol. Fifth, CDP-diacylglycerol--glycerol-3-phosphate 3-phosphatidyltransferase synthesizes phosphatidylglycerophosphate (PGP). Sixth, phosphatidylglycerophosphatase and protein-tyrosine phosphatase dephosphorylates PGP to form phosphatidylglycerol (PG). Last, cardiolipin synthase catalyzes the synthesis of cardiolipin by transferring a phosphatidyl group from a second CDP-diacylglycerol to PG. It requires a divalent metal cation cofactor.

References
PMID 15057822, PMID 22673903, PMID 15489334, PMID 15632090